One subsystem of Path2Models BMID000000141017, a genome-scale metabolic model of Xylella fastidiosa (strain M23): 13 reactions and 24 genes.
The model assigns no subsystems; reactions are grouped by the KEGG pathway of their KEGG reaction, so a group may be only a fragment of its pathway. Arrows are two-way because the pipeline did not curate directions.

reaction | equation | compartment | EC | gene rule | PMID
R05146 | (KDO)2-(lauroyl)-lipid IVA + holo-[acyl-carrier protein] <-> a dodecanoyl-[acp] + (KDO)2-lipid IVA | intracellular | 2.3.1.- | XfasM23_0070 or XfasM23_0622 or MetaCyc_GJJI_77_MONOMER or MetaCyc_GJJI_650_MONOMER | -
CMP-3-deoxy-D-manno-oct-2-ulosonate:(KDO)-lipid IVA 3-deoxy-D-manno-oct-2-ulosonate transferase | H(+) + CMP + (KDO)2-lipid IVA <-> (KDO)-lipid IVA + CMP-3-deoxy-D-manno-octulosonate | intracellular | 2.4.99.13 | XfasM23_0071 or MetaCyc_GJJI_78_MONOMER | -
CTP:3-deoxy-D-manno-octulosonate cytidylyltransferase | H(+) + diphosphate(3-) + CMP-3-deoxy-D-manno-octulosonate <-> CTP(3-) + 3-deoxy-D-manno-octulosonate | intracellular | 2.7.7.38 | XfasM23_1421 or MetaCyc_GJJI_1456_MONOMER | -
3-Deoxy-D-manno-octulosonate-8-phosphate 8-phosphohydrolase | phosphate + 3-deoxy-D-manno-octulosonate <-> 8-phosphonato-3-deoxy-D-manno-oct-2-ulosonate(3-) + H2O | intracellular | 3.1.3.45 | XfasM23_0674 or MetaCyc_GJJI_702_MONOMER | -
phosphoenolpyruvate:D-arabinose-5-phosphate C-(1-carboxyvinyl)transferase (phosphate-hydrolysing, 2-carboxy-2-oxoethyl-forming) | D-arabinose 5-phosphate + H2O + phosphoenolpyruvate <-> 8-phosphonato-3-deoxy-D-manno-oct-2-ulosonate(3-) + phosphate | intracellular | 2.5.1.55, 4.1.2.16 | XfasM23_0567 or MetaCyc_GJJI_595_MONOMER | -
CMP-3-deoxy-D-manno-oct-2-ulosonate:lipid IVA 3-deoxy-D-manno-oct-2-ulosonate transferase | H(+) + (KDO)-lipid IVA + CMP <-> lipid IVA(4-) + CMP-3-deoxy-D-manno-octulosonate | intracellular | 2.4.99.12 | XfasM23_0071 or MetaCyc_GJJI_78_MONOMER | -
ATP:2,3,2',3'-tetrakis(3-hydroxytetradecanoyl)-D-glucosaminyl-beta-D-1,6-glucosaminyl-alpha-phosphate 4-O'-phosphotransferase | H(+) + lipid IVA(4-) + ADP <-> lipid A disaccharide + ATP | intracellular | 2.7.1.130 | XfasM23_0354 or MetaCyc_GJJI_376_MONOMER | -
UDP-2,3-bis(3-hydroxytetradecanoyl)glucosamine:2,3-bis-(3-hydroxytetradecanoyl)-alpha-D-glucosaminyl-1-phosphate 2,3-bis(3-hydroxytetradecanoyl)-glucosaminyltransferase | H(+) + lipid A disaccharide + UDP <-> UDP-2,3-bis(3-hydroxytetradecanoyl)-D-glucosamine(2-) + lipid X(2-) | intracellular | 2.4.1.182 | XfasM23_0318 or MetaCyc_GJJI_336_MONOMER | -
UDP-2,3-bis[(3R)-3-hydroxymyristoyl]-alpha-D-glucosamine 2,3-bis[(3R)-3-hydroxymyristoyl]-beta-D-glucosaminyl 1-phosphate phosphohydrolase | 2 H(+) + lipid X(2-) + UMP(2-) <-> UDP-2,3-bis(3-hydroxytetradecanoyl)-D-glucosamine(2-) + H2O | intracellular | 3.6.1.54 | XfasM23_2070 or MetaCyc_GJJI_2115_MONOMER | -
(3R)-3-hydroxymyristoyl-[acyl-carrier protein]:UDP-3-O-[(3R)-3-hydroxymyristoyl]-alpha-D-glucosamine N-acetyltransferase | UDP-2,3-bis(3-hydroxytetradecanoyl)-D-glucosamine(2-) + holo-[acyl-carrier protein] <-> (3R)-3-Hydroxytetradecanoyl-[acyl-carrier protein] + UDP-3-O-[(3R)-3-hydroxytetradecanoyl]-D-glucosamine(1-) | intracellular | 2.3.1.191 | XfasM23_0321 | -
(R)-3-Hydroxytetradecanoly-[acyl-carrier-protein]:UDP-N-acetyl-glucosamine 3-O-(3-hydroxytetradecanoyl)transferase | UDP-3-O-[(3R)-3-hydroxytetradecanoyl]-N-acetyl-alpha-D-glucosamine + holo-[acyl-carrier protein] <-> (3R)-3-Hydroxytetradecanoyl-[acyl-carrier protein] + UDP-N-acetyl-alpha-D-glucosamine(2-) | intracellular | 2.3.1.129 | XfasM23_0319 | -
UDP-3-O-[(3R)-3-hydroxymyristoyl]-N-acetylglucosamine amidohydrolase | H2O + UDP-3-O-[(3R)-3-hydroxytetradecanoyl]-N-acetyl-alpha-D-glucosamine <-> UDP-3-O-[(3R)-3-hydroxytetradecanoyl]-D-glucosamine(1-) + acetate | intracellular | 3.5.1.108 | XfasM23_1962 or MetaCyc_GJJI_2004_MONOMER | -
ATP:(KDO)-lipid IVA 3-deoxy-alpha-D-manno-oct-2-ulopyranose 4-phosphotransferase | H(+) + 4-phospho-(KDO)-lipid IVA + ADP <-> (KDO)-lipid IVA + ATP | intracellular | 2.7.1.166 | XfasM23_1292 or MetaCyc_GJJI_1325_MONOMER | -

Genes: XfasM23_1421, MetaCyc_GJJI_1456_MONOMER, XfasM23_0674, MetaCyc_GJJI_702_MONOMER, XfasM23_0354, MetaCyc_GJJI_376_MONOMER, XfasM23_0318, MetaCyc_GJJI_336_MONOMER, XfasM23_0070, XfasM23_0622, MetaCyc_GJJI_77_MONOMER, MetaCyc_GJJI_650_MONOMER, XfasM23_0071, MetaCyc_GJJI_78_MONOMER, XfasM23_2070, MetaCyc_GJJI_2115_MONOMER, XfasM23_0567, MetaCyc_GJJI_595_MONOMER, XfasM23_0321, XfasM23_1962, MetaCyc_GJJI_2004_MONOMER, XfasM23_0319, XfasM23_1292, MetaCyc_GJJI_1325_MONOMER

Subsystem: Lipopolysaccharide biosynthesis